Gut microbiome atlas model msp_0037: Glutathione metabolism
Organism: Bacteroides salyersiae (metagenomic species pangenome msp_0037)
8 reactions.
The model file names no subsystems; reactions are grouped by the subsystem or pathway that their identifiers have in BiGG, VMH, KEGG or MetaCyc, so a group may be only a fragment of its pathway.

- NADPH + H+ + Oxidized glutathione => NADP + 2 GSH in the cytosol. glutathione:NADP+ oxidoreductase (EC 1.6.4.2, 1.8.1.7), no gene assigned.
- H2O + GSH <=> L-Glutamate + Cys-Gly in the cytosol. glutathione hydralase (periplasmic) (EC 2.3.2.2, 3.4.11.4), no gene assigned.
- H2O + Cys-Gly <=> Glycine + L-Cysteine in the cytosol. membrane alanyl aminopeptidase (EC 3.4.11.2, 3.4.11.1, 3.4.11.23, 3.4.13.3), no gene assigned.
- NADP + Isocitrate => NADPH + CO2 + 2-Oxoglutarate in the cytosol. Isocitrate:NADP+ oxidoreductase (decarboxylating) (EC 1.1.1.42), no gene assigned.
- TSH + ROOH => H2O + TSST + ROH in the cytosol. trypanothione:hydroperoxide oxidoreductase (EC 1.11.1.15), no gene assigned.
- 2 H+ + ROOH + Tryparedoxin => H2O + ROH + Tryparedoxin disulfide in the cytosol. tryparedoxin:hydroperoxide oxidoreductase (EC 1.11.1.15, 1.11.1.-), no gene assigned.
- H2O + 2'-Deoxyribonucleoside diphosphate + Tryparedoxin disulfide => 2 H+ + Ribonucleoside diphosphate + Tryparedoxin in the cytosol. 2'-deoxyribonucleoside-diphosphate:tryparedoxin-disulfide (EC 1.17.4.1), no gene assigned.
- TSH + Ribonucleoside diphosphate => H2O + TSST + 2'-Deoxyribonucleoside diphosphate in the cytosol. 2'-deoxyribonucleoside-diphosphate:trypanothione-disulfide (EC 1.17.4.1), no gene assigned.